One subsystem of Path2Models BMID000000140427, a genome-scale metabolic model of Escherichia coli (strain K12 / W3110 / ATCC 27325 / DSM 5911): 7 reactions and 10 genes.
The model assigns no subsystems; reactions are grouped by the KEGG pathway of their KEGG reaction, so a group may be only a fragment of its pathway. Arrows are two-way because the pipeline did not curate directions.

1. L-Glutamine amidohydrolase, EC 1.4.1.13, 1.4.7.1, 3.5.1.2, 3.5.1.38, 4.3.3.6, 6.3.5.4, 6.3.5.5
   H2O + L-glutamine zwitterion <-> NH4(+) + L-glutamate  (intracellular)
   Genes: Y75_p0472 or Y75_p1499 or Y75_p3316

2. L-Glutamate:NADP+ oxidoreductase (deaminating), EC 1.4.1.13, 1.4.1.2, 1.4.1.3, 1.4.1.4
   H2O + NADP(+) + L-glutamate <-> H(+) + NH4(+) + 2-oxoglutarate + NADPH  (intracellular)
   Genes: Y75_p1736 or Y75_p0900 or Y75_p3132 or Y75_p3133

3. L-glutamate:NAD+ oxidoreductase (deaminating), EC 1.4.1.2, 1.4.1.3, 1.4.1.4
   H2O + NAD(+) + L-glutamate <-> H(+) + NADH(2-) + NH4(+) + 2-oxoglutarate  (intracellular)
   Genes: Y75_p1736 or Y75_p0900 or Y75_p3132 or Y75_p3133

4. D-Glutamine amidohydrolase, EC 3.5.1.2, 3.5.1.35, 3.5.1.38
   NH4(+) + D-glutamate <-> D-glutamine + H2O  (intracellular)
   Genes: Y75_p0472 or Y75_p1499

5. glutamate racemase, EC 5.1.1.3
   L-glutamate <-> D-glutamate  (intracellular)
   Genes: Y75_p3221

6. UDP-N-acetylmuramoyl-L-alanine:D-glutamate ligase(ADP-forming), EC 6.3.2.9
   H(+) + ADP + phosphate + UDP-N-acetylmuramoyl-L-alanyl-D-glutamate(4-) <-> UDP-N-acetylmuramoyl-L-alaninate(3-) + ATP + D-glutamate  (intracellular)
   Genes: Y75_p0087

7. UDP-N-acetylmuramate:L-alanine ligase (ADP-forming), EC 6.3.2.8
   H(+) + UDP-N-acetylmuramoyl-L-alaninate(3-) + ADP + phosphate <-> ATP + L-alanine zwitterion + UDP-N-acetyl-alpha-D-muramate  (intracellular)
   Genes: Y75_p0090

Subsystem: D-Glutamine and D-glutamate metabolism